Pyruvate metabolism in Porphyromonas gingivalis A7A1-28
Subsystem of 1403338.3 (emmamglass/PATHGENN), a genome-scale metabolic model of Porphyromonas gingivalis A7A1-28. It holds 5 reactions and 9 genes.
The model file names no subsystems; reactions are grouped by the subsystem or pathway that their identifiers have in BiGG, VMH, KEGG or MetaCyc, so a group may be only a fragment of its pathway.
The model names genes by KEGG entries, such as pgi:PG_1571. These are probably homologs, not this organism's own genes.

- (R)-S-Lactoylglutathione + H2O <=> D-Lactate + GSH + H+ in the cytosol. Glyoxalase Ii (EC 3.1.2.6), encoded by pgi:PG_1571 or dge:Dgeo_2681 or fba:FIC_01582 or pgn:PGN_1095 or bpro:PMF13cell1_03365.
- (R)-S-Lactoylglutathione <=> GSH + 2-Oxopropanal in the cytosol. (R)-S-Lactoylglutathione methylglyoxal-lyase (isomerizing) (EC 4.4.1.5), encoded by pgn:PGN_0773.
- H2O + Acetyl-CoA => CoA + Acetate + H+ in the cytosol. Acetyl-CoA hydrolase (EC 3.1.2.1), encoded by lbi:LEPBI_I0851.
- NADP + L-Malate <=> NADPH + CO2 + Pyruvate in the cytosol. Malate Dehydrogenase (Oxaloacetate Decarboxylating) (Nadp+) (EC 1.1.1.40), encoded by pgt:PGTDC60_1391.
- ATP + Phosphate + Pyruvate => PPi + AMP + Phosphoenolpyruvate + 2 H+ in the cytosol. Ppdk (EC 2.7.9.1), encoded by pgt:PGTDC60_0938.

Genes: pgi:PG_1571, dge:Dgeo_2681, fba:FIC_01582, pgn:PGN_1095, bpro:PMF13cell1_03365, pgt:PGTDC60_0938, lbi:LEPBI_I0851, pgt:PGTDC60_1391, pgn:PGN_0773